Carbon fixation pathways in prokaryotes - Gordonia sp. JH63
KEGG pathway goj00720
Organism: Gordonia sp. JH63 (Prokaryotes > Bacteria > Actinomycetota > Gordonia)
The steps and any description are KEGG's general ones. This genome's genes are matched to them by orthology.
Class: Metabolism > Energy metabolism

Carbon fixation is an important pathway for autotrophs living in various environments. Plants and cyanobacteria fix CO2 as organic compounds using solar energy mainly by the reductive pentose phosphate cycle (also called Calvin cycle, Calvin-Benson cycle, or Calvin-Benson-Bassham cycle). There are, at least, five additional carbon fixation pathways known to exist in autotrophic bacteria and archaea, which differ in reducing compounds, energy source, and oxygen sensitivity of enzymes. (i) The reductive citric acid cycle (Arnon-Buchanan cycle) is found in microaerophiles and anaerobes, such as green sulfur bacteria. In one complete turn of this cycle, four molecules of CO2 are fixed by the enzymes that are sensitive to oxygen, resulting in the production of one molecule of oxaloacetate, which is itself an intermediate of the cycle. (ii) The reductive acetyl-CoA pathway (Wood-Ljungdahl pathway) is found in strictly anaerobic bacteria and archaea (Proteobacteria, Planctomycetes, Spirochaetes, and Euryarchaeota), some of which are methane-forming. A bifunctional enzyme, carbon monoxide dehydrogenase/acetyl-CoA synthase, catalyzes the reactions from CO2 to CO and from CO2 to a methyl group, and then to generate acetyl-CoA. (iii) The 3-hydroxypropionate bicycle is found in some green non-sulphur bacteria of the family Chloroflexaceae. In one complete turn of this bicycle, three molecules of bicarbonate are converted into one molecule of pyruvate. In addition, this bicycle provides the secondary benefit of useful intermediates for biosynthesis: acetyl-CoA, glyoxylate, and succinyl-CoA. (iv) The hydroxypropionate-hydroxybutyrate cycle is found in aerobic Crenarchaeota, Acidianus, Metallosphaera, and Sulfolobales. Some of the intermediates and the carboxylation reactions are the same as in the 3-hydroxypropionate bicycle. One complete turn of this cycle generates two molecules of acetyl-CoA, one of which is reutilized in the the cycle and the other is removed for cell material biosynthesis. (v) The dicarboxylate-hydroxybutyrate cycle was named after its intermediates: succinate (a kind of dicarboxylate) and hydroxybutyrate. This cycle has been found only in Ignicoccus hospitals, a strictly anaerobic hyperthermophilic archaea. Recent genome study suggests that this cycle may exist in Desulfurococcales (to which Ignicoccus belongs) and Thermoproteales (a taxon close to the origin of archaea). The first half of the cycle, from acetyl-CoA to succinate-CoA, corresponds to the reductive citric acid cycle and the latter half of the cycle, from succinate-CoA to two molecules of acetyl-CoA, corresponds to the hydroxypropionate-hydroxybutyrate cycle.

## Phosphate acetyltransferase-acetate kinase pathway, acetyl-CoA => acetate (module M00579, complete in this genome)
1) Acetyl-CoA <=> Acetyl phosphate. Acetyl-CoA + Orthophosphate <=> CoA + Acetyl phosphate (R00230, EC 2.3.1.8). Catalysed by phosphate acetyltransferase: GR168_20685.
2) Acetyl phosphate <=> Acetate. ATP + Acetate <=> ADP + Acetyl phosphate (R00315, EC 2.7.2.1). Catalysed by acetate kinase: GR168_20680.

## Reductive citrate cycle (Arnon-Buchanan cycle) (module M00173, partly present)
1) Acetyl-CoA => Pyruvate. Reaction R01196 or R10866. No gene is listed for this step.
2) Pyruvate => Phosphoenolpyruvate. Reaction R00199 or R00206. No gene is listed for this step.
3) Phosphoenolpyruvate => Oxaloacetate. Orthophosphate + Oxaloacetate <=> H2O + Phosphoenolpyruvate + CO2 (R00345, EC 4.1.1.31). Catalysed by phosphoenolpyruvate carboxylase: GR168_11245.
* Alternative to steps 2-3: Pyruvate => Oxaloacetate. ATP + Pyruvate + HCO3- <=> ADP + Orthophosphate + Oxaloacetate (R00344, EC 6.4.1.1). Catalysed by pyruvate carboxylase: GR168_08405, GR168_21930.
4) Oxaloacetate => (S)-Malate. (S)-Malate + NAD+ <=> Oxaloacetate + NADH + H+ (R00342, EC 1.1.1.37). Catalysed by malate dehydrogenase: GR168_13330.
5) (S)-Malate <=> Fumarate. (S)-Malate <=> Fumarate + H2O (R01082, EC 4.2.1.2). Catalysed by fumarate hydratase, class I: GR168_07785; fumarate hydratase, class II: GR168_07780.
6) Fumarate <=> Succinate. Quinone + Succinate <=> Hydroquinone + Fumarate (R02164, EC 1.3.5.1). Catalysed by succinate dehydrogenase flavoprotein subunit: GR168_08210, GR168_13910; succinate dehydrogenase iron-sulfur subunit: sdhB (GR168_08205), GR168_13905; succinate dehydrogenase cytochrome b subunit: sdhC (GR168_08220); succinate dehydrogenase membrane anchor subunit: GR168_08215.
7) Succinate => Succinyl-CoA. ATP + Succinate + CoA <=> ADP + Orthophosphate + Succinyl-CoA (R00405, EC 6.2.1.5). Catalysed by succinyl-CoA synthetase alpha subunit: sucD (GR168_06355); succinyl-CoA synthetase beta subunit: sucC (GR168_06350).
8) Succinyl-CoA => 2-Oxoglutarate. Reaction R01197. No gene is listed for this step.
9) 2-Oxoglutarate => Isocitrate. Isocitrate + NADP+ <=> 2-Oxoglutarate + CO2 + NADPH + H+ (R00267, EC 1.1.1.42). Catalysed by isocitrate dehydrogenase: GR168_19315.
10) Isocitrate => cis-Aconitate. Isocitrate <=> cis-Aconitate + H2O (R01900, EC 4.2.1.3). Catalysed by aconitate hydratase A / 2-methylisocitrate dehydratase: acnA (GR168_11405), acnA (GR168_22675).
11) cis-Aconitate => Citrate. Citrate <=> cis-Aconitate + H2O (R01325, EC 4.2.1.3). Catalysed by aconitate hydratase A / 2-methylisocitrate dehydratase: acnA.
12) Citrate => (3S)-Citryl-CoA. Reaction R01322. No gene is listed for this step.
13) (3S)-Citryl-CoA => Oxaloacetate + Acetyl-CoA. Reaction R00354. No gene is listed for this step.

## Further reactions
* Acetyl-CoA => Malonyl-CoA. ATP + Acetyl-CoA + HCO3- <=> ADP + Orthophosphate + Malonyl-CoA (R00742, EC 6.4.1.2). Catalysed by acetyl-CoA carboxylase biotin carboxyl carrier protein: GR168_16915.
* (S)-Methylmalonyl-CoA => (R)-Methylmalonyl-CoA. (R)-Methylmalonyl-CoA <=> (S)-Methylmalonyl-CoA (R02765, EC 5.1.99.1). Catalysed by methylmalonyl-CoA/ethylmalonyl-CoA epimerase: mce (GR168_09170).
* (R)-Methylmalonyl-CoA <=> Succinyl-CoA (R00833, EC 5.4.99.2). Catalysed by methylmalonyl-CoA mutase: GR168_11490, scpA (GR168_11495).
* 2-Methylfumaryl-CoA <=> 3-Methylfumaryl-CoA (R09283, EC 5.4.1.3). Catalysed by 2-methylfumaryl-CoA isomerase: GR168_19820.
* Acetoacetyl-CoA => Acetyl-CoA. 2 Acetyl-CoA <=> CoA + Acetoacetyl-CoA (R00238, EC 2.3.1.9). Catalysed by acetyl-CoA C-acetyltransferase: GR168_07035, GR168_07560, GR168_09175, GR168_16140, GR168_18680, GR168_19760, GR168_20835, GR168_21115.
* 10-Formyltetrahydrofolate => 5,10-Methenyltetrahydrofolate. 5,10-Methenyltetrahydrofolate + H2O <=> 10-Formyltetrahydrofolate + H+ (R01655, EC 3.5.4.9). Catalysed by methylenetetrahydrofolate dehydrogenase (NADP+) / methenyltetrahydrofolate cyclohydrolase: GR168_08120.
* 5,10-Methenyltetrahydrofolate => 5,10-Methylenetetrahydrofolate. 5,10-Methylenetetrahydrofolate + NADP+ <=> 5,10-Methenyltetrahydrofolate + NADPH (R01220, EC 1.5.1.5). Catalysed by methylenetetrahydrofolate dehydrogenase (NADP+) / methenyltetrahydrofolate cyclohydrolase: GR168_08120.
* 5,10-Methylenetetrahydrofolate => 5-Methyltetrahydrofolate. 5-Methyltetrahydrofolate + NAD+ <=> 5,10-Methylenetetrahydrofolate + NADH + H+ (R07168, EC 1.5.1.54). Catalysed by methylenetetrahydrofolate reductase (NADH): GR168_14560.
* Acetate => Acetyl-CoA. ATP + Acetate + CoA <=> AMP + Diphosphate + Acetyl-CoA (R00235, EC 6.2.1.1). Catalysed by acetyl-CoA synthetase: GR168_00835, acs (GR168_02600).

## Modules complete in this genome
* Phosphate acetyltransferase-acetate kinase pathway, acetyl-CoA => acetate (M00579)
